GCA_030296915.1 (dienerlab/2026_strain_course): cob(II)yrinate a,c-diamide biosynthesis I (early cobalt insertion)
Organism: an organism or community that the file does not name
3 reactions and 1 gene.

1. S-Adenosyl-L-methionine:uroporphyrin-III C-methyltransferase, EC 2.1.1.107
   2 S-Adenosyl-L-methionine + UroporphyrinogenIII ⇌ H+ + 2 S-Adenosyl-homocysteine + Precorrin 2  (cytosol)
   Genes: AP028031_1_1387

2. S-adenosyl-L-methionine:uroporphyrinogen-III C-methyltransferase, EC 2.1.1.107
   S-Adenosyl-L-methionine + UroporphyrinogenIII ⇌ H+ + S-Adenosyl-homocysteine + Precorrin 1  (cytosol)
   Genes: AP028031_1_1387

3. S-adenosyl-L-methionine:precorrin-1 C-methyltransferase, EC 2.1.1.107
   S-Adenosyl-L-methionine + Precorrin 1 ⇌ S-Adenosyl-homocysteine + Precorrin 2  (cytosol)
   Genes: AP028031_1_1387